One subsystem of blankName (saracardoso/Metabolic_Models), a genome-scale metabolic model of Homo sapiens: 27 reactions and 12 genes.

reaction | equation | compartment | EC | gene rule | PMID
MAR04160 | GTP + H2O => 6-[(1S,2R)-1,2-dihydroxy-3-triphosphooxypropyl]-7,8-dihydropterin + formate + H+ | cytosol | 3.5.4.16 | GCH1 | 10727395
MAR04163 | 6-[(1S,2R)-1,2-dihydroxy-3-triphosphooxypropyl]-7,8-dihydropterin => 6-pyruvoyltetrahydropterin + triphosphate | cytosol | 4.2.3.12 | PTS | 7493990
MAR04165 | 6-pyruvoyltetrahydropterin + 2 H+ + 2 NADPH <=> 2 NADP+ + tetrahydrobiopterin | cytosol | 1.1.1.153 | SPR | -
L-Tryptophan, Tetrahydrobiopterin:Oxygen Oxidoreductase (5-Hydroxylating) | O2 + tetrahydrobiopterin + tryptophan => 5-hydroxy-L-tryptophan + dihydrobiopterin + H2O | cytosol | 1.14.16.4 | TPH1 or TPH2 | -
MAR04523 | dihydrobiopterin + H+ + NADPH => NADP+ + tetrahydrobiopterin | cytosol | 1.5.1.34 | QDPR | 7317032 Closed in the default model.
MAR08740 | 5-methyl-THF + dihydrobiopterin => 5,10-methylene-THF + H+ + tetrahydrobiopterin | cytosol | - | - | - Closed in the default model.
MAR04166 | 6-pyruvoyltetrahydropterin + H+ + NADPH => 6-lactoyl-5,6,7,8-tetrahydropterin + NADP+ | cytosol | 1.1.1.153, 1.1.1.220 | SPR | 1883349, 2511841 Closed in the default model.
MAR04167 | 6-lactoyl-5,6,7,8-tetrahydropterin + H+ + NADPH => NADP+ + tetrahydrobiopterin | cytosol | 1.1.1.153 | SPR | 1883349 Closed in the default model.
MAR04816 | 6-[(1S,2R)-1,2-dihydroxy-3-triphosphooxypropyl]-7,8-dihydropterin + 3 H2O => dihydroneopterin + 2 H+ + 3 Pi | cytosol | 3.1.3.1 | ALPL or ALPP or ALPG or ALPI | 1730777 Closed in the default model.
MAR04833 | 2,5-diaminopyrimidine nucleoside triphosphate + formate + H+ => formamidopyrimidine nucleoside triphosphate + H2O | cytosol | 3.5.4.16 | GCH1 | 10727395 Closed in the default model.
MAR04162 | GTP + H2O => 6-[(1S,2R)-1,2-dihydroxy-3-triphosphooxypropyl]-7,8-dihydropterin + formate + H+ | nucleus | 3.5.4.16 | GCH1 | 10727395 Closed in the default model.
MAR08738 | 6-[(1S,2R)-1,2-dihydroxy-3-triphosphooxypropyl]-7,8-dihydropterin => 6-pyruvoyltetrahydropterin + triphosphate | nucleus | 4.2.3.12 | PTS | - Closed in the default model.
MAR08739 | 6-pyruvoyltetrahydropterin + 2 H+ + 2 NADPH => 2 NADP+ + tetrahydrobiopterin | nucleus | 1.1.1.153 | SPR | - Closed in the default model.
MAR04834 | 2,5-diaminopyrimidine nucleoside triphosphate + formate + H+ => formamidopyrimidine nucleoside triphosphate + H2O | nucleus | 3.5.4.16 | GCH1 | 10727395 Closed in the default model.
MAR04169 | GTP + H2O => formamidopyrimidine nucleoside triphosphate | cytosol | 3.5.4.16 | GCH1 | 10727395 Closed in the default model.
MAR04170 | GTP + H2O => formamidopyrimidine nucleoside triphosphate | nucleus | 3.5.4.16 | GCH1 | 10727395 Closed in the default model.
MAR04539 | 4alpha-hydroxytetrahydrobiopterin => H2O + O2-4a-cyclic-tetrahydrobiopterin | cytosol | 4.2.1.96 | PCBD2 or PCBD1 | 10727395, 8921004, 10727395, 10727395, 10727395 Closed in the default model.
MAR04541 | O2-4a-cyclic-tetrahydrobiopterin => quinonoid dihydrobiopterin | cytosol | 4.2.1.96 | PCBD2 or PCBD1 | - Closed in the default model.
MAR04543 | 4alpha-hydroxytetrahydrobiopterin <=> H2O + quinonoid dihydrobiopterin | cytosol | 4.2.1.96 | PCBD2 or PCBD1 | 1988938, 1355046, 10727395
MAR04540 | 4alpha-hydroxytetrahydrobiopterin => H2O + O2-4a-cyclic-tetrahydrobiopterin | nucleus | 4.2.1.96 | PCBD2 or PCBD1 | 10727395, 8921004, 10727395, 10727395, 10727395 Closed in the default model.
MAR04542 | O2-4a-cyclic-tetrahydrobiopterin => quinonoid dihydrobiopterin | nucleus | 4.2.1.96 | PCBD2 or PCBD1 | 8921004 Closed in the default model.
MAR04544 | 4alpha-hydroxytetrahydrobiopterin => H2O + quinonoid dihydrobiopterin | nucleus | 4.2.1.96 | PCBD2 or PCBD1 | 1988938, 1355046, 10727395 Closed in the default model.
MAR04817 | 2,5-diamino-6-(5-triphosphoryl-3,4-trihydroxy-2-oxopentyl)-amino-4-oxopyrimidine => 6-[(1S,2R)-1,2-dihydroxy-3-triphosphooxypropyl]-7,8-dihydropterin + H2O | cytosol | 3.5.4.16 | GCH1 | 10727395 Closed in the default model.
MAR04818 | 2,5-diamino-6-(5-triphosphoryl-3,4-trihydroxy-2-oxopentyl)-amino-4-oxopyrimidine => 6-[(1S,2R)-1,2-dihydroxy-3-triphosphooxypropyl]-7,8-dihydropterin + H2O | nucleus | 3.5.4.16 | GCH1 | 10727395 Closed in the default model.
MAR04835 | 2,5-diamino-6-(5-triphosphoryl-3,4-trihydroxy-2-oxopentyl)-amino-4-oxopyrimidine => 2,5-diaminopyrimidine nucleoside triphosphate | cytosol | 3.5.4.16 | GCH1 | 10727395 Closed in the default model.
MAR04836 | 2,5-diamino-6-(5-triphosphoryl-3,4-trihydroxy-2-oxopentyl)-amino-4-oxopyrimidine => 2,5-diaminopyrimidine nucleoside triphosphate | nucleus | 3.5.4.16 | GCH1 | 10727395 Closed in the default model.
MAR08538 | 4alpha-hydroxytetrahydrobiopterin => dihydrobiopterin + H2O | cytosol | 4.2.1.96 | PCBD2 or PCBD1 | - Closed in the default model.

Genes: GCH1, PTS, SPR, QDPR, PCBD2, PCBD1, ALPL, ALPP, ALPG, ALPI, TPH1, TPH2

Subsystem: Biopterin metabolism